One subsystem of BiGGr 562_13772, a genome-scale metabolic model of Escherichia coli (genome 562.13772): 145 reactions and 133 genes.
The model file names no subsystems; reactions are grouped by the subsystem or pathway that their identifiers have in BiGG, VMH, KEGG or MetaCyc, so a group may be only a fragment of its pathway.

1. 3,4-Dihydroxy-2-butanone-4-phosphate synthase, EC 4.1.99.12
   D-ribulose 5-phosphate(2-) -> (2S)-2-hydroxy-3-oxobutyl phosphate(2-) + formate + hydron  (cytosol)
   Genes: CBFPGKDP_03181

2. 5-amino-6-(5-phosphoribosylamino)uracil reductase, EC 1.1.1.193
   5-amino-6-(5-phospho-D-ribosylamino)uracil(2-) + hydron + NADPH(4-) -> 5-amino-6-(5-phosphoribitylamino)uracil(2-) + NADP(3-)  (cytosol)
   Genes: CBFPGKDP_00237

3. pyrimidine phosphatase, EC 3.1.3.-, 3.1.3.104
   5-amino-6-(5-phosphoribitylamino)uracil(2-) + water -> 5-amino-6-(D-ribitylamino)uracil + hydrogenphosphate  (cytosol)
   Genes: CBFPGKDP_00646 or CBFPGKDP_04021

4. glutathione oxidoreductase, EC 1.8.1.7
   glutathione disulfide(2-) + hydron + NADPH(4-) <-> 2 glutathionate(1-) + NADP(3-)  (cytosol)
   Genes: CBFPGKDP_03619

5. formaldehyde glutathione ligase (spontaneous), EC 4.4.1.22
   formaldehyde + glutathionate(1-) <-> S-(hydroxymethyl)glutathione(1-)  (cytosol)
   Genes: none (spontaneous)

6. formaldehyde dehydrogenase, EC 1.1.1, 1.1.1.284
   S-(hydroxymethyl)glutathione(1-) + NAD(1-) <-> S-formylglutathionate(1-) + hydron + NADH(2-)  (cytosol)
   Genes: CBFPGKDP_00188

7. S-Formylglutathione hydralase, EC 3.1.2.12
   S-formylglutathionate(1-) + water -> formate + glutathionate(1-) + hydron  (cytosol)
   Genes: CBFPGKDP_02111 or CBFPGKDP_00187

8. coproporphyrinogen oxidase (O2 required), EC 1.3.3.3
   coproporphyrinogen III(4-) + 2 hydron + dioxygen -> 2 carbon dioxide + 2 water + protoporphyrinogen(2-)  (cytosol)
   Genes: CBFPGKDP_02415

9. protoporphyrinogen oxidase (aerobic), EC 1.3.3.4
   1.5 dioxygen + protoporphyrinogen(2-) -> 3 water + protoporphyrinate  (cytosol)
   Genes: CBFPGKDP_04057

10. Ferrochelatase, EC 4.99.1.1
   iron(2+) + protoporphyrinate -> 2 hydron + ferroheme b(2-)  (cytosol)
   Genes: CBFPGKDP_00300 or CBFPGKDP_02410 or CBFPGKDP_00955

11. uroporphyrinogen decarboxylase (uroporphyrinogen III), EC 4.1.1.37
   4 hydron + uroporphyrinogen III(8-) -> 4 carbon dioxide + coproporphyrinogen III(4-)  (cytosol)
   Genes: CBFPGKDP_04216

12. Oxygen Independent coproporphyrinogen-III oxidase, EC 1.3.98.3, 1.3.99.22
   2 (S)-S-adenosyl-L-methionine + coproporphyrinogen III(4-) -> 2 carbon dioxide + 2 5'-deoxyadenosine + 2 L-methionine + protoporphyrinogen(2-)  (cytosol)
   Genes: CBFPGKDP_04074

13. 5'-deoxyadenosine nuclosidase
   5'-deoxyadenosine + water -> 5-deoxy-D-ribose + adenine  (cytosol)
   Genes: CBFPGKDP_04785

14. protoporphyrinogen oxidase (anaerobic), EC 1.3.3.4
   3 fumarate(2-) + protoporphyrinogen(2-) -> protoporphyrinate + 3 succinate(2-)  (cytosol)
   Genes: CBFPGKDP_04057

15. thiamine-phosphate diphosphorylase, EC 2.5.1.3
   4-amino-2-methyl-5-diphosphonatooxymethylpyrimidine(3-) + 4-methyl-5-(2-phosphonatooxyethyl)thiazole(2-) + hydron -> diphosphate(3-) + thiamine(1+) monophosphate(2-)  (cytosol)
   Genes: CBFPGKDP_04212

16. (L-seryl)adenylate synthase
   ATP(4-) + hydron + L-serine <-> diphosphate(3-) + L-seryl-AMP  (cytosol)
   Genes: CBFPGKDP_00389

17. enterochelin synthase
   3 2,3-dihydroxybenzoyl 5'-adenylate(1-) + 3 L-seryl-AMP -> 6 adenosine 5'-monophosphate(2-) + enterobactin + 9 hydron  (cytosol)
   Genes: CBFPGKDP_00385

18. phosphopantothenoylcysteine decarboxylase, EC 4.1.1.36
   N-[(R)-4-phosphonatopantothenoyl]-L-cysteinate(3-) + hydron -> carbon dioxide + D-pantetheine 4'-phosphate(2-)  (cytosol)
   Genes: CBFPGKDP_03778

19. pantetheine-phosphate adenylyltransferase, EC 2.7.7.3
   ATP(4-) + hydron + D-pantetheine 4'-phosphate(2-) -> 3'-dephospho-CoA(2-) + diphosphate(3-)  (cytosol)
   Genes: CBFPGKDP_03773

20. dephospho-CoA kinase, EC 2.7.1.24
   ATP(4-) + 3'-dephospho-CoA(2-) -> ADP(3-) + coenzyme A(4-) + hydron  (cytosol)
   Genes: CBFPGKDP_04730

21. ThDP adenylyl transferase, EC 2.7.7
   ADP(3-) + hydron + thiamine(1+) diphosphate(3-) -> adenosine thiamine triphosphate(2-) + hydrogenphosphate  (cytosol)

22. o-succinylbenzoate-CoA ligase, EC 6.2.1.26
   ATP(4-) + coenzyme A(4-) + 2-succinatobenzoate -> adenosine 5'-monophosphate(2-) + diphosphate(3-) + 4-(2-carboxyphenyl)-4-oxobutanoyl-CoA(5-)  (cytosol)
   Genes: CBFPGKDP_02214

23. 1,4-dihydroxy-2-napthoyl-CoA synthase
   hydron + 4-(2-carboxyphenyl)-4-oxobutanoyl-CoA(5-) -> 1,4-dihydroxy-2-naphthoyl-CoA(4-) + water  (cytosol)
   Genes: CBFPGKDP_02216

24. 1,4-dihydroxy-2-napthoyl-CoA thioesterase
   1,4-dihydroxy-2-naphthoyl-CoA(4-) + water -> coenzyme A(4-) + 1,4-dihydroxy-2-naphthoate + hydron  (cytosol)
   Genes: CBFPGKDP_01558

25. 1,4-dihydroxy-2-naphthoate octaprenyltransferase, EC 2.5.1.74
   1,4-dihydroxy-2-naphthoate + hydron + all-trans-octaprenyl diphosphate(3-) -> 2-demethylmenaquinol-8 + carbon dioxide + diphosphate(3-)  (cytosol)
   Genes: CBFPGKDP_04145

26. S-adenosylmethione:2-demthylmenaquinole methyltransferase (menaquinone 8), EC 2.1.1.163
   2-demethylmenaquinol-8 + (S)-S-adenosyl-L-methionine -> S-adenosyl-L-homocysteine zwitterion + hydron + menaquinol-8  (cytosol)
   Genes: CBFPGKDP_04042

27. nicotinamide-nucleotide adenylyltransferase, EC 2.7.7.1, 2.7.7.18
   ATP(4-) + hydron + NMN(-) -> NAD(1-) + diphosphate(3-)  (cytosol)
   Genes: CBFPGKDP_04617 or CBFPGKDP_00442

28. NAD kinase, EC 2.7.1.23
   ATP(4-) + NAD(1-) -> ADP(3-) + hydron + NADP(3-)  (cytosol)
   Genes: CBFPGKDP_02594

29. 2,3-dihydro-2,3-dihydroxybenzoate dehydrogenase, EC 1.3.1.28
   2,3-dihydroxy-2,3-dihydrobenzoate + NAD(1-) <-> 2,3-dihydroxybenzoate + hydron + NADH(2-)  (cytosol)
   Genes: CBFPGKDP_00399

30. 2,3-dihydroxybenzoate adenylate synthase, EC 2.7.7.58
   2,3-dihydroxybenzoate + ATP(4-) + hydron -> 2,3-dihydroxybenzoyl 5'-adenylate(1-) + diphosphate(3-)  (cytosol)
   Genes: CBFPGKDP_00397

31. 1-deoxy-D-xylulose 5-phosphate synthase, EC 2.2.1.7
   glyceraldehyde 3-phosphate(2-) + hydron + pyruvate -> carbon dioxide + 1-deoxy-D-xylulose 5-phosphate(2-)  (cytosol)
   Genes: CBFPGKDP_00243

32. 1-deoxy-D-xylulose reductoisomerase, EC 1.1.1.267
   1-deoxy-D-xylulose 5-phosphate(2-) + hydron + NADPH(4-) -> 2-C-methyl-D-erythritol 4-phosphate(2-) + NADP(3-)  (cytosol)
   Genes: CBFPGKDP_04797

33. 2-C-methyl-D-erythritol 4-phosphate cytidylyltransferase, EC 2.7.7.60
   2-C-methyl-D-erythritol 4-phosphate(2-) + CTP(4-) + hydron -> 4-CDP-2-C-methyl-D-erythritol(2-) + diphosphate(3-)  (cytosol)
   Genes: CBFPGKDP_02714

34. 4-(cytidine 5'-diphospho)-2-C-methyl-D-erythritol kinase, EC 2.7.1.148
   4-CDP-2-C-methyl-D-erythritol(2-) + ATP(4-) -> 4-CDP-2-C-methyl-D-erythritol 2-phosphate(4-) + ADP(3-) + hydron  (cytosol)
   Genes: CBFPGKDP_01120

35. 2-C-methyl-D-erythritol 2,4-cyclodiphosphate synthase, EC 4.6.1.12
   4-CDP-2-C-methyl-D-erythritol 2-phosphate(4-) -> 2-C-methyl-D-erythritol 2,4-cyclic diphosphate(2-) + cytidine 5'-monophosphate(2-)  (cytosol)
   Genes: CBFPGKDP_02713

36. nicotinate-nucleotide diphosphorylase (carboxylating), EC 2.4.2.19
   2 hydron + 5-O-phosphonato-alpha-D-ribofuranosyl diphosphate(5-) + quinolinate(2-) -> carbon dioxide + nicotinate D-ribonucleotide(2-) + diphosphate(3-)  (cytosol)
   Genes: CBFPGKDP_04735

37. Nicotinate-nucleotide dimethylbenzimidazole phosphoribosyltransferase, EC 2.4.2.21
   5,6-dimethylbenzimidazole + nicotinate D-ribonucleotide(2-) -> alpha-ribazole 5'-phosphate(2-) + hydron + nicotinate  (cytosol)
   Genes: CBFPGKDP_01966

38. alpha-ribazole 5-phosphate phosphatase, EC 3.1.3.73
   alpha-ribazole 5'-phosphate(2-) + water -> hydrogenphosphate + alpha-ribazole  (cytosol)
   Genes: CBFPGKDP_00441

39. Adenosylcobalamin 5'-phosphate synthase, EC 2.7.8.26
   adenosylcobinamide guanosyl diphosphate(1-) + alpha-ribazole -> cobamamide + guanosine 5'-monophosphate(2-) + hydron  (cytosol)
   Genes: CBFPGKDP_01967

40. cob(I)alamin adenosyltransferase, EC 2.5.1.17
   ATP(4-) + cob(I)alamin(1-) + hydron <-> cobamamide + triphosphate(4-)  (cytosol)
   Genes: CBFPGKDP_01182

41. Cobinamide adenyltransferase, EC 2.5.1.17
   ATP(4-) + cobinamide + hydron <-> adenosylcobinamide + triphosphate(4-)  (cytosol)
   Genes: CBFPGKDP_01182

42. Adenosyl cobinamide kinase, EC 2.7.1.156
   adenosylcobinamide + ATP(4-) -> adenosylcobinamide phosphate(1-) + ADP(3-) + hydron  (cytosol)
   Genes: CBFPGKDP_01968

43. Adenosyl cobinamide phosphate guanyltransferase, EC 2.7.7.62
   adenosylcobinamide phosphate(1-) + GTP(4-) + hydron -> adenosylcobinamide guanosyl diphosphate(1-) + diphosphate(3-)  (cytosol)
   Genes: CBFPGKDP_01968

44. Octaprenyl-hydroxybenzoate decarboxylase, EC 4.1.1.98
   4-hydroxy-3-octaprenylbenzoate + hydron -> 2-octaprenylphenol + carbon dioxide  (cytosol)
   Genes: CBFPGKDP_02261 and CBFPGKDP_02706

45. 2-Octaprenylphenol hydroxylase (anaerobic)
   2-octaprenylphenol + 2 ATP(4-) + 3 water + NAD(1-) -> 3-(all-trans-octaprenyl)benzene-1,2-diol + 2 ADP(3-) + 3 hydron + NADH(2-) + 2 hydrogenphosphate  (cytosol)

46. 2-octaprenyl-6-hydroxyphenol methylase, EC 2.1.1.222
   3-(all-trans-octaprenyl)benzene-1,2-diol + (S)-S-adenosyl-L-methionine -> 2-methoxy-6-(all-trans-octaprenyl)phenol + S-adenosyl-L-homocysteine zwitterion + hydron  (cytosol)
   Genes: CBFPGKDP_02188

47. 2-octaprenyl-6-methoxyphenol hydroxylase (NADPH)
   2-methoxy-6-(all-trans-octaprenyl)phenol + hydron + NADPH(4-) + dioxygen -> 6-methoxy-2-octaprenylhydroquinone + water + NADP(3-)  (cytosol)
   Genes: CBFPGKDP_02895

48. 2-Octaprenyl-6-methoxy-benzoquinol methylase, EC 2.1.1.201
   6-methoxy-2-octaprenylhydroquinone + (S)-S-adenosyl-L-methionine -> 5-methoxy-2-methyl-3-octaprenylhydroquinone + S-adenosyl-L-homocysteine zwitterion + hydron  (cytosol)
   Genes: CBFPGKDP_04042

49. 2-Octaprenyl-3-methyl-6-methoxy-1,4-benzoquinol hydroxylase (anaerobic)
   5-methoxy-2-methyl-3-octaprenylhydroquinone + 2 ATP(4-) + 3 water + NAD(1-) -> 3-demethylubiquinol-8 + 2 ADP(3-) + 3 hydron + NADH(2-) + 2 hydrogenphosphate  (cytosol)

50. 3-Dimethylubiquinonol 3-methyltransferase, EC 2.1.1.64
   3-demethylubiquinol-8 + (S)-S-adenosyl-L-methionine -> S-adenosyl-L-homocysteine zwitterion + hydron + ubiquinol-8  (cytosol)
   Genes: CBFPGKDP_02188

51. 1-hydroxy-2-methyl-2-(E)-butenyl 4-diphosphate reductase (dmpp), EC 1.17.1.2
   (2E)-4-hydroxy-3-methylbut-2-enyl diphosphate(3-) + hydron + NADH(2-) -> prenyl diphosphate(3-) + water + NAD(1-)  (cytosol)
   Genes: CBFPGKDP_04657

52. dimethylallyltranstransferase, EC 2.5.1.1
   prenyl diphosphate(3-) + isopentenyl diphosphate(3-) -> geranyl diphosphate(3-) + diphosphate(3-)  (cytosol)
   Genes: CBFPGKDP_00244

53. geranyltranstransferase, EC 2.5.1.10
   geranyl diphosphate(3-) + isopentenyl diphosphate(3-) -> 2-trans,6-trans-farnesyl diphosphate(3-) + diphosphate(3-)  (cytosol)
   Genes: CBFPGKDP_00244

54. Undecaprenyl diphosphate synthase, EC 2.5.1, 2.5.1.31, 2.5.1.
   2-trans,6-trans-farnesyl diphosphate(3-) + 8 isopentenyl diphosphate(3-) -> 8 diphosphate(3-) + ditrans,polycis-undecaprenyl diphosphate(3-)  (cytosol)
   Genes: CBFPGKDP_04798

55. Octaprenyl pyrophosphate synthase, EC 2.5.1.90
   2-trans,6-trans-farnesyl diphosphate(3-) + 5 isopentenyl diphosphate(3-) -> all-trans-octaprenyl diphosphate(3-) + 5 diphosphate(3-)  (cytosol)
   Genes: CBFPGKDP_03326

56. Hydroxybenzoate octaprenyltransferase, EC 2.5.1.39
   4-hydroxybenzoate + all-trans-octaprenyl diphosphate(3-) -> 4-hydroxy-3-octaprenylbenzoate + diphosphate(3-)  (cytosol)
   Genes: CBFPGKDP_04267

57. isopentenyl-diphosphate D-isomerase, EC 5.3.3.2
   isopentenyl diphosphate(3-) <-> prenyl diphosphate(3-)  (cytosol)
   Genes: CBFPGKDP_02877

58. NAD nucleosidase, EC 3.2.2.5, 3.2.2.6, 3.5.1.-
   water + NAD(1-) -> ADP-D-ribose(2-) + hydron + nicotinamide  (cytosol)

59. 1-hydroxy-2-methyl-2-(E)-butenyl 4-diphosphate reductase (ipdp), EC 1.17.1.2
   (2E)-4-hydroxy-3-methylbut-2-enyl diphosphate(3-) + hydron + NADH(2-) -> water + isopentenyl diphosphate(3-) + NAD(1-)  (cytosol)
   Genes: CBFPGKDP_04657

60. Pyridoxine 5'-phosphate synthase
   1-deoxy-D-xylulose 5-phosphate(2-) + NAD(1-) + 4-(phosphonatooxy)-L-threonine(2-) -> carbon dioxide + 2 water + hydron + NADH(2-) + pyridoxine 5'-phosphate(2-) + hydrogenphosphate  (cytosol)
   Genes: CBFPGKDP_02543 and CBFPGKDP_04683

61. diaminohydroxyphosphoribosylaminopryrimidine deaminase (25drapp), EC 3.5.4.26
   2,5-diamino-6-(1-D-ribosylamino)pyrimidin-4(3H)-one 5'-phosphate(2-) + water + hydron -> 5-amino-6-(5-phospho-D-ribosylamino)uracil(2-) + ammonium  (cytosol)
   Genes: CBFPGKDP_00237

62. aspartate 1-decarboxylase, EC 4.1.1.11, 4.1.1.15
   L-aspartate(1-) + hydron -> beta-alanine + carbon dioxide  (cytosol)
   Genes: CBFPGKDP_04757

63. pantothenate synthase, EC 6.3.2.1
   beta-alanine + ATP(4-) + (R)-pantoate -> adenosine 5'-monophosphate(2-) + hydron + (R)-pantothenate + diphosphate(3-)  (cytosol)
   Genes: CBFPGKDP_04759

64. Biotin sulfoxide reductase, EC 1.-.-.-
   biotinate sulfoxide(1-) + hydron + NADPH(4-) -> biotinate + water + NADP(3-)  (cytosol)
   Genes: CBFPGKDP_03683

65. NADP phosphatase, EC 3.1.3.-, 3.1.3.1, 3.1.3.2
   water + NADP(3-) -> NAD(1-) + hydrogenphosphate  (cytosol)

66. Erythrose 4-phosphate dehydrogenase, EC 1.2.1.72
   D-erythrose 4-phosphate(2-) + water + NAD(1-) <-> 4-O-phosphonato-D-erythronate(3-) + 2 hydron + NADH(2-)  (cytosol)
   Genes: CBFPGKDP_02914 or CBFPGKDP_01645 or CBFPGKDP_01301

67. Erythronate 4-phosphate (4per) dehydrogenase, EC 1.1.1.290
   4-O-phosphonato-D-erythronate(3-) + NAD(1-) <-> hydron + NADH(2-) + (R)-3-hydroxy-2-oxo-4-(phosphonatoooxy)butanoate  (cytosol)
   Genes: CBFPGKDP_02270

68. Biotin sulfoxide reductase
   biotinate sulfoxide(1-) + hydron + NADH(2-) -> biotinate + water + NAD(1-)  (cytosol)
   Genes: CBFPGKDP_03683

69. pyridoxine 5'-phosphate oxidase (anaerboic
   NAD(1-) + pyridoxine 5'-phosphate(2-) -> hydron + NADH(2-) + pyridoxal 5'-phosphate(2-)  (cytosol)

70. flavin reductase, EC 1.5.1.30, 1.5.1.41
   hydron + NADPH(4-) + riboflavin -> NADP(3-) + 1,5-dihydroriboflavin  (cytosol)
   Genes: CBFPGKDP_04051 or (CBFPGKDP_02732 and CBFPGKDP_02731)

71. dihydrofolate reductase, EC 1.5.1.3
   dihydrofolate(2-) + hydron + NADPH(4-) <-> NADP(3-) + (6S)-5,6,7,8-tetrahydrofolate(2-)  (cytosol)
   Genes: CBFPGKDP_01476 or CBFPGKDP_04677

72. 2-dehydropantoate 2-reductase, EC 1.1.1.169
   2-dehydropantoate + hydron + NADPH(4-) -> NADP(3-) + (R)-pantoate  (cytosol)
   Genes: CBFPGKDP_00248 or CBFPGKDP_03983

73. flavin reductase (NAD), EC 1.5.1.36, 1.5.1.41
   hydron + NADH(2-) + riboflavin -> NAD(1-) + 1,5-dihydroriboflavin  (cytosol)
   Genes: CBFPGKDP_04051

74. 7-cyano-7-deazaguanine reductase, EC 1.7.1.13
   3 hydron + 2 NADPH(4-) + 7-cyano-7-deazaguanine -> 2 NADP(3-) + 7-ammoniomethyl-7-deazaguanine  (cytosol)
   Genes: CBFPGKDP_04393

75. 7-deaza-7-carboxyguanine synthase, EC 4.3.99.3
   5,6,7,8-tetrahydropterin-6-carboxylate + hydron -> 7-carboxylato-7-deazaguanine + ammonium  (cytosol)

76. 7-cyano-7-carbaguanine synthase, EC 6.3.4.20
   ATP(4-) + 7-carboxylato-7-deazaguanine + ammonium -> ADP(3-) + water + hydron + hydrogenphosphate + 7-cyano-7-deazaguanine  (cytosol)
   Genes: CBFPGKDP_00270

77. Dihydromonapterin reductase
   7,8-dihydromonapterin + hydron + NADPH(4-) -> NADP(3-) + tetrahydromonapterin  (cytosol)
   Genes: CBFPGKDP_01476

78. 2-succinyl-5-enolpyruvyl-6-hydroxy-3-cyclohexene-1-carboxylate synthase, EC 2.2.1.9
   2-oxoglutarate(2-) + hydron + isochorismate(2-) -> (1R,2S,5S,6S)-2-(3-carboxylatopropanoyl)-5-[(1-carboxylatovinyl)oxy]-6-hydroxycyclohex-3-ene-1-carboxylate + carbon dioxide  (cytosol)
   Genes: CBFPGKDP_02218

79. 2-succinyl-6-hydroxy-2,4-cyclohexadiene 1-carboxylate synthase, EC 4.2.99.20
   (1R,2S,5S,6S)-2-(3-carboxylatopropanoyl)-5-[(1-carboxylatovinyl)oxy]-6-hydroxycyclohex-3-ene-1-carboxylate -> (1R,6R)-2-(3-carboxylatopropanoyl)-6-hydroxycyclohexa-2,4-diene-1-carboxylate + pyruvate  (cytosol)
   Genes: CBFPGKDP_02217

80. O-succinylbenzoate-CoA synthase, EC 4.2.1.113
   (1R,6R)-2-(3-carboxylatopropanoyl)-6-hydroxycyclohexa-2,4-diene-1-carboxylate -> water + 2-succinatobenzoate  (cytosol)
   Genes: CBFPGKDP_02215

81. 2-Octaprenyl-3-methyl-6-methoxy-1,4-benzoquinol hydroxylase (NADPHl)
   5-methoxy-2-methyl-3-octaprenylhydroquinone + hydron + NADPH(4-) + dioxygen -> 3-demethylubiquinol-8 + water + NADP(3-)  (cytosol)
   Genes: CBFPGKDP_00466

82. 2-Octaprenylphenol hydroxylase (NADPH)
   2-octaprenylphenol + hydron + NADPH(4-) + dioxygen -> 3-(all-trans-octaprenyl)benzene-1,2-diol + water + NADP(3-)  (cytosol)
   Genes: CBFPGKDP_02894

83. alanine transaminase
   L-alanine + pyridoxal 5'-phosphate(2-) -> pyridoxamine 5'-phosphate(1-) + pyruvate  (cytosol)
   Genes: CBFPGKDP_00672 or CBFPGKDP_02530

84. pyridoxamine 5'-phosphate oxidase, EC 1.4.3.5
   water + dioxygen + pyridoxamine 5'-phosphate(1-) -> hydrogen peroxide + ammonium + pyridoxal 5'-phosphate(2-)  (cytosol)
   Genes: CBFPGKDP_01509

85. D-alanine transaminase
   D-alanine + pyridoxal 5'-phosphate(2-) -> pyridoxamine 5'-phosphate(1-) + pyruvate  (cytosol)
   Genes: CBFPGKDP_02530 or CBFPGKDP_00672

86. hypothetical enyme, EC 3.1.3.74
   water + pyridoxamine 5'-phosphate(1-) -> hydrogenphosphate + pyridoxaminium(1+)  (cytosol)

87. Pyridoxal 5-phosphate phosphatase, EC 3.1.3.74
   water + pyridoxal 5'-phosphate(2-) -> hydrogenphosphate + pyridoxal  (cytosol)
   Genes: CBFPGKDP_00272 or CBFPGKDP_04035 or CBFPGKDP_00565 or CBFPGKDP_00475

88. O-Phospho-4-hydroxy-L-threonine:2-oxoglutarate aminotransferase, EC 2.6.1.52
   L-glutamate(1-) + (R)-3-hydroxy-2-oxo-4-(phosphonatoooxy)butanoate <-> 2-oxoglutarate(2-) + 4-(phosphonatooxy)-L-threonine(2-)  (cytosol)
   Genes: CBFPGKDP_00709

89. pantothenate kinase, EC 2.7.1.33
   ATP(4-) + (R)-pantothenate -> (R)-4'-phosphonatopantothenate(3-) + ADP(3-) + hydron  (cytosol)
   Genes: CBFPGKDP_04193

90. Pyridoxine 5-phosphate phosphatase, EC 3.1.3.74
   water + pyridoxine 5'-phosphate(2-) -> hydrogenphosphate + pyridoxine  (cytosol)
   Genes: CBFPGKDP_00565

91. pyridoxine kinase, EC 2.7.1.35
   ATP(4-) + pyridoxine -> ADP(3-) + hydron + pyridoxine 5'-phosphate(2-)  (cytosol)
   Genes: CBFPGKDP_02398

92. pyridoxine 5'-phosphate oxidase, EC 1.4.3.5
   dioxygen + pyridoxine 5'-phosphate(2-) -> hydrogen peroxide + pyridoxal 5'-phosphate(2-)  (cytosol)
   Genes: CBFPGKDP_01509

93. nicotinamidase, EC 3.5.1.19
   water + nicotinamide -> nicotinate + ammonium  (cytosol)
   Genes: CBFPGKDP_01642

94. nicotinic acid mononucleotide pyrophosphorylase, EC 6.3.4.21
   ATP(4-) + water + nicotinate + 5-O-phosphonato-alpha-D-ribofuranosyl diphosphate(5-) -> ADP(3-) + nicotinate D-ribonucleotide(2-) + hydrogenphosphate + diphosphate(3-)  (cytosol)
   Genes: CBFPGKDP_00733

95. thiazole phosphate synthesis
   ATP(4-) + L-cysteine zwitterion + 1-deoxy-D-xylulose 5-phosphate(2-) + L-tyrosine -> p-hydroxybenzyl alcohol + 4-methyl-5-(2-phosphonatooxyethyl)thiazole(2-) + L-alanine + adenosine 5'-monophosphate(2-) + carbon dioxide + water + hydron + diphosphate(3-)  (cytosol)
   Genes: CBFPGKDP_03243

96. triphosphoribosyl-dephospho-CoA synthase, EC 2.4.2.52
   ATP(4-) + 3'-dephospho-CoA(2-) -> 2'-(5-triphosphoribosyl)-3'-dephospho-CoA(6-) + adenine  (cytosol)
   Genes: CBFPGKDP_00417

97. thiamine-phosphate kinase, EC 2.7.4.16
   ATP(4-) + thiamine(1+) monophosphate(2-) -> ADP(3-) + thiamine(1+) diphosphate(3-)  (cytosol)
   Genes: CBFPGKDP_00240

98. thiamin pyrophosphatase, EC 3.6.1, 3.6.1.-, 3.6.1.15
   water + thiamine(1+) diphosphate(3-) -> hydron + hydrogenphosphate + thiamine(1+) monophosphate(2-)  (cytosol)
   Genes: CBFPGKDP_01067

99. riboflavin synthase, EC 2.5.1.9
   2 6,7-dimethyl-8-(1-D-ribityl)lumazine -> 5-amino-6-(D-ribitylamino)uracil + riboflavin  (cytosol)
   Genes: CBFPGKDP_01534

100. hydroxymethylpyrimidine kinase (ATP), EC 2.7.1.49
   4-amino-5-hydroxymethyl-2-methylpyrimidine + ATP(4-) -> 4-amino-2-methyl-5-phosphonatooxymethylpyrimidine(2-) + ADP(3-) + hydron  (cytosol)
   Genes: CBFPGKDP_02059 or CBFPGKDP_02398

101. phosphomethylpyrimidine kinase, EC 2.7.4.7
   4-amino-2-methyl-5-phosphonatooxymethylpyrimidine(2-) + ATP(4-) -> 4-amino-2-methyl-5-diphosphonatooxymethylpyrimidine(3-) + ADP(3-)  (cytosol)
   Genes: CBFPGKDP_02059

102. 2-Methyl-4-amino-5-hydroxymethylpyrimidine diphosphatase
   4-amino-2-methyl-5-diphosphonatooxymethylpyrimidine(3-) + water -> 4-amino-2-methyl-5-phosphonatooxymethylpyrimidine(2-) + hydron + hydrogenphosphate  (cytosol)
   Genes: CBFPGKDP_00272 or CBFPGKDP_01067

103. isochorismate synthase, EC 5.4.4.2
   chorismate(2-) <-> isochorismate(2-)  (cytosol)
   Genes: CBFPGKDP_02219

104. isochorismatase, EC 3.3.2.1
   water + isochorismate(2-) -> 2,3-dihydroxy-2,3-dihydrobenzoate + pyruvate  (cytosol)
   Genes: CBFPGKDP_00398

105. glutamate-1-semialdehyde aminotransferase, EC 5.4.3.8
   (S)-4-amino-5-oxopentanoic acid <-> 5-aminolevulinic acid  (cytosol)
   Genes: CBFPGKDP_04780

106. porphobilinogen synthase, EC 4.2.1.24
   2 5-aminolevulinic acid -> 2 water + hydron + porphobilinogen(1-)  (cytosol)
   Genes: CBFPGKDP_00197

107. hydroxymethylbilane synthase, EC 2.5.1.61, 4.3.1.8
   water + 4 porphobilinogen(1-) -> preuroporphyrinogen(8-) + 4 ammonium  (cytosol)
   Genes: CBFPGKDP_04014

108. uroporphyrinogen-III synthase, EC 4.2.1.75
   preuroporphyrinogen(8-) -> water + uroporphyrinogen III(8-)  (cytosol)
   Genes: CBFPGKDP_04013

109. uroporphyrinogen methyltransferase, EC 2.1.1.107
   2 (S)-S-adenosyl-L-methionine + uroporphyrinogen III(8-) -> 2 S-adenosyl-L-homocysteine zwitterion + precorrin-2(7-) + hydron  (cytosol)
   Genes: CBFPGKDP_03488

110. 4-amino-4-deoxychorismate synthase, EC 2.6.1.85
   chorismate(2-) + L-glutamine -> 4-amino-4-deoxychorismate(1-) + L-glutamate(1-)  (cytosol)
   Genes: CBFPGKDP_01679 and CBFPGKDP_03480

111. 4-aminobenzoate synthase, EC 4.1.3.38
   4-amino-4-deoxychorismate(1-) -> 4-aminobenzoate + hydron + pyruvate  (cytosol)
   Genes: CBFPGKDP_01029 or CBFPGKDP_04266

112. dihydropteroate synthase, EC 2.5.1.15
   4-aminobenzoate + (2-amino-4-hydroxy-7,8-dihydropteridin-6-yl)methyl diphosphate(3-) -> 7,8-dihydropteroate + diphosphate(3-)  (cytosol)
   Genes: CBFPGKDP_03316

113. dihydrofolate synthase, EC 6.3.2.12, 6.3.2.17
   ATP(4-) + 7,8-dihydropteroate + L-glutamate(1-) -> ADP(3-) + dihydrofolate(2-) + hydron + hydrogenphosphate  (cytosol)
   Genes: CBFPGKDP_02265

114. p-aminobenzoyl-glutamate hydrolase
   N-(4-aminobenzoyl)-L-glutamate + water <-> 4-aminobenzoate + L-glutamate(1-)  (cytosol)
   Genes: CBFPGKDP_01255 and CBFPGKDP_01256

115. gamma-glutamylcysteine synthetase, EC 6.3.2.2
   ATP(4-) + L-cysteine zwitterion + L-glutamate(1-) -> ADP(3-) + L-gamma-glutamyl-L-cysteinate(1-) + hydron + hydrogenphosphate  (cytosol)
   Genes: CBFPGKDP_02646

116. glutathione synthetase, EC 6.3.2.3
   ATP(4-) + L-gamma-glutamyl-L-cysteinate(1-) + glycine -> ADP(3-) + glutathionate(1-) + hydron + hydrogenphosphate  (cytosol)
   Genes: CBFPGKDP_02937

117. nicotinamide-nucleotide amidase, EC 3.5.1.42
   water + NMN(-) -> ammonium + nicotinate D-ribonucleotide(2-)  (cytosol)
   Genes: CBFPGKDP_02659

118. NAD synthase (nh3), EC 6.3.1.5, 6.3.5.1
   ATP(4-) + deamido-NAD(2-) + ammonium -> adenosine 5'-monophosphate(2-) + hydron + NAD(1-) + diphosphate(3-)  (cytosol)
   Genes: CBFPGKDP_01614

119. 1-Deoxy-D-xylulose kinase, EC 2.7.1
   ATP(4-) + 1-deoxy-D-xylulose -> ADP(3-) + 1-deoxy-D-xylulose 5-phosphate(2-) + hydron  (cytosol)
   Genes: CBFPGKDP_03696

120. 3-methyl-2-oxobutanoate hydroxymethyltransferase, EC 2.1.2.11
   3-methyl-2-oxobutanoate + water + (6R)-5,10-methylenetetrahydrofolate(2-) -> 2-dehydropantoate + (6S)-5,6,7,8-tetrahydrofolate(2-)  (cytosol)
   Genes: CBFPGKDP_04760

121. thiamine kinase, EC 2.7.1.89
   ATP(4-) + thiamine(1+) -> ADP(3-) + hydron + thiamine(1+) monophosphate(2-)  (cytosol)
   Genes: CBFPGKDP_01039

122. Chorismate pyruvate lyase, EC 4.1.3.40
   chorismate(2-) -> 4-hydroxybenzoate + pyruvate  (cytosol)
   Genes: CBFPGKDP_04266 or CBFPGKDP_01029

123. L-aspartate oxidase
   L-aspartate(1-) + ubiquinone-8 -> hydron + iminoaspartate + ubiquinol-8  (cytosol)
   Genes: CBFPGKDP_02553

124. quinolinate synthase, EC 2.5.1.72
   glycerone phosphate(2-) + iminoaspartate -> 2 water + hydrogenphosphate + quinolinate(2-)  (cytosol)
   Genes: CBFPGKDP_00549

125. L-aspartate oxidase, EC 1.5.99
   L-aspartate(1-) + fumarate(2-) -> hydron + iminoaspartate + succinate(2-)  (cytosol)
   Genes: CBFPGKDP_02553

126. L-aspartate oxidase
   L-aspartate(1-) + menaquinone-8 -> hydron + iminoaspartate + menaquinol-8  (cytosol)
   Genes: CBFPGKDP_02553

127. L-aspartate oxidase, EC 1.4.3.16
   L-aspartate(1-) + dioxygen -> hydrogen peroxide + hydron + iminoaspartate  (cytosol)
   Genes: CBFPGKDP_02553

128. 2,3-dihydroxybenzoylserine hydrolase
   N-(2,3-dihydroxybenzoyl)-L-serinate + water -> 2,3-dihydroxybenzoate + L-serine  (cytosol)

129. NMN nucleosidase, EC 3.2.2.14
   water + NMN(-) -> hydron + nicotinamide + D-ribofuranose 5-phosphate(2-)  (cytosol)

130. adenosylmethionine-8-amino-7-oxononanoate transaminase, EC 2.6.1.62
   (8S)-8-amino-7-oxononanoic acid zwitterion + (S)-S-adenosyl-L-methionine <-> S-adenosyl-4-methylthio-2-oxobutanoate + (7R,8S)-7,8-diammoniononanoate  (cytosol)
   Genes: CBFPGKDP_00573

131. dethiobiotin synthase, EC 6.3.3.3
   ATP(4-) + carbon dioxide + (7R,8S)-7,8-diammoniononanoate -> ADP(3-) + (4R,5S)-dethiobiotin(1-) + 3 hydron + hydrogenphosphate  (cytosol)
   Genes: CBFPGKDP_00577

132. glutathione hydralase (periplasmic), EC 3.4.19, 3.4.19.13
   glutathionate(1-) + water -> L-cysteinylglycine zwitterion + L-glutamate(1-)  (periplasm)
   Genes: CBFPGKDP_03568

133. Malonyl-CoA methyltransferase
   (S)-S-adenosyl-L-methionine + malonyl-CoA(5-) -> S-adenosyl-L-homocysteine zwitterion + malonyl-CoA methyl ester(4-)  (cytosol)
   Genes: CBFPGKDP_00576

134. tyrosine lyase, EC 4.1.99.19
   (S)-S-adenosyl-L-methionine + NADPH(4-) + L-tyrosine -> p-cresol + 5'-deoxyadenosine + dehydroglycinate + hydron + L-methionine + NADP(3-)  (cytosol)
   Genes: CBFPGKDP_04209

135. carboxy-S-adenosyl-L-methionine synthase
   (S)-S-adenosyl-L-methionine + prephenate(2-) -> S-adenosyl-S-carboxymethyl-L-homocysteine dizwitterion + water + keto-phenylpyruvate  (cytosol)
   Genes: CBFPGKDP_01823

136. 4-Hydroxy-L-threonine kinase, EC 2.7.1
   4-hydroxy-L-threonine + ATP(4-) -> ADP(3-) + hydron + 4-(phosphonatooxy)-L-threonine(2-)  (cytosol)
   Genes: CBFPGKDP_04631

137. GTP cyclohydrolase II (25drapp), EC 3.5.4.25
   GTP(4-) + 3 water -> 2,5-diamino-6-(1-D-ribosylamino)pyrimidin-4(3H)-one 5'-phosphate(2-) + formate + 2 hydron + diphosphate(3-)  (cytosol)
   Genes: CBFPGKDP_01192

138. GTP diphosphokinase, EC 2.7.6.5
   ATP(4-) + GTP(4-) -> adenosine 5'-monophosphate(2-) + guanosine 3'-diphosphate 5'-triphosphate(7-) + hydron  (cytosol)
   Genes: CBFPGKDP_02744

139. guanosine 3'-diphosphate 5'-triphosphate 3'-diphosphatase, EC 3.1.7.2
   guanosine 3'-diphosphate 5'-triphosphate(7-) + water -> GTP(4-) + diphosphate(3-)  (cytosol)
   Genes: CBFPGKDP_03789

140. GTP cyclohydrolase I, EC 3.5.4.16
   GTP(4-) + water -> 7,8-dihydroneopterin 3'-triphosphate(4-) + formate + hydron  (cytosol)
   Genes: CBFPGKDP_02110

141. Dihydroneopterin triphosphate pyrophosphatase, EC 3.6.1.67
   7,8-dihydroneopterin 3'-triphosphate(4-) + water -> 7,8-dihydroneopterin 3'-phosphate(2-) + hydron + diphosphate(3-)  (cytosol)
   Genes: CBFPGKDP_01818 or CBFPGKDP_04727

142. dihydroneopterin triphosphate 2'-epimerase, EC 5.1.99.
   7,8-dihydroneopterin 3'-triphosphate(4-) <-> 7,8-dihydromonapterin 3-triphosphate(4-)  (cytosol)
   Genes: CBFPGKDP_02253

143. 6-carboxy-5,6,7,8-tetrahydropterin synthase, EC 4.1.2.50
   7,8-dihydroneopterin 3'-triphosphate(4-) + water -> acetaldehyde + 5,6,7,8-tetrahydropterin-6-carboxylate + hydron + triphosphate(4-)  (cytosol)
   Genes: CBFPGKDP_02733

144. guanosine-3',5'-bis(diphosphate) 3'-diphosphatase, EC 3.1.7.2
   water + guanosine 3',5'-bis(diphosphate)(6-) -> GDP(3-) + diphosphate(3-)  (cytosol)
   Genes: CBFPGKDP_03789

145. GDP diphosphokinase, EC 2.7.6.5
   ATP(4-) + GDP(3-) -> adenosine 5'-monophosphate(2-) + hydron + guanosine 3',5'-bis(diphosphate)(6-)  (cytosol)
   Genes: CBFPGKDP_02744 or CBFPGKDP_03789

Genes: CBFPGKDP_00672, CBFPGKDP_02530, CBFPGKDP_00237, CBFPGKDP_03181, CBFPGKDP_01534, CBFPGKDP_00646, CBFPGKDP_04021, CBFPGKDP_02415, CBFPGKDP_03619, CBFPGKDP_00244, CBFPGKDP_04013, CBFPGKDP_04216, CBFPGKDP_04798, CBFPGKDP_04212, CBFPGKDP_03778, CBFPGKDP_02398, CBFPGKDP_01509, CBFPGKDP_00709, CBFPGKDP_04617, CBFPGKDP_00442, CBFPGKDP_02059, CBFPGKDP_02594, CBFPGKDP_02219, CBFPGKDP_02215, CBFPGKDP_00399, CBFPGKDP_00398, CBFPGKDP_00272, CBFPGKDP_04035, CBFPGKDP_00565, CBFPGKDP_00475, CBFPGKDP_04780, CBFPGKDP_00243, CBFPGKDP_01120, CBFPGKDP_02713, CBFPGKDP_04735, CBFPGKDP_02188, CBFPGKDP_03773, CBFPGKDP_04797, CBFPGKDP_01192, CBFPGKDP_02261, CBFPGKDP_02706, CBFPGKDP_01679, CBFPGKDP_03480, CBFPGKDP_01029, CBFPGKDP_04266, CBFPGKDP_00441, CBFPGKDP_02744, CBFPGKDP_00300, CBFPGKDP_02410, CBFPGKDP_00955, CBFPGKDP_04267, CBFPGKDP_04193, CBFPGKDP_03326, CBFPGKDP_04730, CBFPGKDP_04657, CBFPGKDP_02659, CBFPGKDP_01642, CBFPGKDP_04757, CBFPGKDP_00577, CBFPGKDP_02646, CBFPGKDP_01614, CBFPGKDP_01968, CBFPGKDP_01967, CBFPGKDP_00240, CBFPGKDP_03696, CBFPGKDP_02543, CBFPGKDP_04683, CBFPGKDP_00197, CBFPGKDP_00385, CBFPGKDP_04760, CBFPGKDP_01039, CBFPGKDP_00389, CBFPGKDP_03683, CBFPGKDP_02110, CBFPGKDP_02265, CBFPGKDP_02553, CBFPGKDP_03316, CBFPGKDP_00549, CBFPGKDP_01182, CBFPGKDP_01067, CBFPGKDP_04051, CBFPGKDP_02732, CBFPGKDP_02731, CBFPGKDP_03789, CBFPGKDP_01818, CBFPGKDP_04727, CBFPGKDP_00188, CBFPGKDP_02253, CBFPGKDP_04014, CBFPGKDP_02714, CBFPGKDP_00733, CBFPGKDP_01476, CBFPGKDP_04677, CBFPGKDP_01966, CBFPGKDP_02914, CBFPGKDP_01645, CBFPGKDP_01301, CBFPGKDP_00248, CBFPGKDP_03983, CBFPGKDP_00573, CBFPGKDP_02937, CBFPGKDP_04074, CBFPGKDP_04057, CBFPGKDP_02214, CBFPGKDP_04759, CBFPGKDP_02877, CBFPGKDP_03488, CBFPGKDP_00417, CBFPGKDP_00397, CBFPGKDP_04042, CBFPGKDP_02270, CBFPGKDP_04785, CBFPGKDP_02111, CBFPGKDP_00187, CBFPGKDP_04145, CBFPGKDP_03568, CBFPGKDP_00576, CBFPGKDP_00270, CBFPGKDP_04393, CBFPGKDP_02733, CBFPGKDP_02217, CBFPGKDP_02895, CBFPGKDP_01255, CBFPGKDP_01256, CBFPGKDP_02218, CBFPGKDP_02216, CBFPGKDP_01558, CBFPGKDP_04209, CBFPGKDP_01823, CBFPGKDP_04631, CBFPGKDP_00466, CBFPGKDP_02894, CBFPGKDP_03243

Subsystem: Cofactor and Prosthetic Group Biosynthesis